Cardiolipin Biosynthesis CL(18:1(9Z)/22:5(4Z,7Z,10Z,13Z,16Z)/22:6(4Z,7Z,10Z,13Z,16Z,19Z)/20:5(5Z,8Z,11Z,14Z,17Z)) (SMP0216073, PW217766)

Organism: Homo sapiens
Category: Metabolic

Summary
Cardiolipin (CL) is an important component of the inner mitochondrial membrane where it constitutes about 20% of the total lipid composition. It is essential for the optimal function of numerous enzymes that are involved in mitochondrial energy metabolism (Wikipedia). Cardiolipin biosynthesis occurs mainly in the mitochondria, but there also exists an alternative synthesis route for CDP-diacylglycerol that takes place in the endoplasmic reticulum. This second route may supplement this pathway. All membrane-localized enzymes are coloured dark green in the image. First, dihydroxyacetone phosphate (or glycerone phosphate) from glycolysis is used by the cytosolic enzyme glycerol-3-phosphate dehydrogenase [NAD(+)] to synthesize sn-glycerol 3-phosphate. Second, the mitochondrial outer membrane enzyme glycerol-3-phosphate acyltransferase esterifies an acyl-group to the sn-1 position of sn-glycerol 3-phosphate to form 1-acyl-sn-glycerol 3-phosphate (lysophosphatidic acid or LPA). Third, the enzyme 1-acyl-sn-glycerol-3-phosphate acyltransferase converts LPA into phosphatidic acid (PA or 1,2-diacyl-sn-glycerol 3-phosphate) by esterifying an acyl-group to the sn-2 position of the glycerol backbone. PA is then transferred to the inner mitochondrial membrane to continue cardiolipin synthesis. Fourth, magnesium-dependent phosphatidate cytidylyltransferase catalyzes the conversion of PA into CDP-diacylglycerol. Fifth, CDP-diacylglycerol--glycerol-3-phosphate 3-phosphatidyltransferase synthesizes phosphatidylglycerophosphate (PGP). Sixth, phosphatidylglycerophosphatase and protein-tyrosine phosphatase dephosphorylates PGP to form phosphatidylglycerol (PG). Last, cardiolipin synthase catalyzes the synthesis of cardiolipin by transferring a phosphatidyl group from a second CDP-diacylglycerol to PG. It requires a divalent metal cation cofactor.

Proteins
Glycerol-3-phosphate dehydrogenase [NAD(+)], cytoplasmic (GPD1, P21695); 1-Acyl-sn-glycerol-3-phosphate acyltransferase epsilon (AGPAT5, Q9NUQ2); Phosphatidate cytidylyltransferase 2 (CDS2, O95674); CDP-diacylglycerol--glycerol-3-phosphate 3-phosphatidyltransferase, mitochondrial (PGS1, Q32NB8); Phosphatidylglycerophosphatase and protein-tyrosine phosphatase 1 (PTPMT1, Q8WUK0); Cardiolipin synthase (CRLS1, Q9UJA2); Glycerol-3-phosphate acyltransferase

Genes in the diagram
GPAM

Metabolites
CDP-DG(18:1(9Z)/22:5(4Z,7Z,10Z,13Z,16Z)); Coenzyme A; Cytidine monophosphate; Cytidine triphosphate; Dihydroxyacetone phosphate; Glycerol 3-phosphate; Hydrogen Ion; LysoPA(18:1(9Z)/0:0); NAD; NADH; Oleoyl-CoA; Osbondoyl-CoA; PA(18:1(9Z)/22:5(4Z,7Z,10Z,13Z,16Z)); PG(16:0/16:0); PGP(18:1(9Z)/22:5(4Z,7Z,10Z,13Z,16Z)); Phosphate; Pyrophosphate; Water

Reactions among these elements
1. Dihydroxyacetone phosphate + NADH => Glycerol 3-phosphate + NAD; enzyme: Glycerol-3-phosphate dehydrogenase [NAD(+)], cytoplasmic (GPD1)
2. Oleoyl-CoA + Glycerol 3-phosphate => Coenzyme A + LysoPA(18:1(9Z)/0:0); enzyme: Glycerol-3-phosphate acyltransferase (GPAM), glycerol-3-phosphate acyltransferase
3. LysoPA(18:1(9Z)/0:0) + Osbondoyl-CoA => PA(18:1(9Z)/22:5(4Z,7Z,10Z,13Z,16Z)) + Coenzyme A; enzyme: 1-Acyl-sn-glycerol-3-phosphate acyltransferase epsilon (AGPAT5)
4. Cytidine triphosphate + PA(18:1(9Z)/22:5(4Z,7Z,10Z,13Z,16Z)) => Pyrophosphate + CDP-DG(18:1(9Z)/22:5(4Z,7Z,10Z,13Z,16Z)); enzyme: Phosphatidate cytidylyltransferase 2 (CDS2)
5. CDP-DG(18:1(9Z)/22:5(4Z,7Z,10Z,13Z,16Z)) + Glycerol 3-phosphate => PGP(18:1(9Z)/22:5(4Z,7Z,10Z,13Z,16Z)) + Cytidine monophosphate; enzyme: CDP-diacylglycerol--glycerol-3-phosphate 3-phosphatidyltransferase, mitochondrial (PGS1)

References
PMID 16678169, PMID 21173190, PMID 22409430, PMID 18238778, PMID 16460752, PMID 24549054, PMID 7772607, PMID 14702039, PMID 17974005